Monobactam biosynthesis - Chlamydia trachomatis L2b/Canada1
KEGG pathway ctlc00261
Organism: Chlamydia trachomatis L2b/Canada1 (Prokaryotes > Bacteria > Chlamydiota > Chlamydia)
Derived from the reference map by orthology, which does not show that the pathway is active here.
Class: Metabolism > Biosynthesis of other secondary metabolites

Monobactams are beta-lactam antibiotics containing a monocyclic beta-lactam nucleus, which is structurally different from penicillin and cephalosporin core structures with another fused ring. This diagram shows biosynthesis of nocardicin A, a naturally occurring monobactam, via the pentapeptide formed by condensation of L-4-hydroxyphenylglycine (L-pHPG), L-arginine and L-serine. Other naturally occurring monobactams are also shown but the biosynthetic pathway is not yet fully characterized. Sulfazecin and other 3-aminomonobactamic acid derivatives are derived from serine or threonine, and tabtoxinine-beta-lactam is a phytotoxin. Aztreonam, a synthetic monobactam originally isolated as SQ 26,180 from Chromobacterium violaceum, is the first clinically used monobactam.

## Reactions
- L-Aspartate => 4-Phospho-L-aspartate. ATP + L-Aspartate <=> ADP + 4-Phospho-L-aspartate (R00480, EC 2.7.2.4). Catalysed by aspartate kinase: L2BCAN1_00377.
- Pyruvate + L-Aspartate 4-semialdehyde => (2S,4S)-4-Hydroxy-2,3,4,5-tetrahydrodipicolinate. L-Aspartate 4-semialdehyde + Pyruvate <=> (2S,4S)-4-Hydroxy-2,3,4,5-tetrahydrodipicolinate + H2O (R10147, EC 4.3.3.7). Catalysed by 4-hydroxy-tetrahydrodipicolinate synthase: L2BCAN1_00376.
- (2S,4S)-4-Hydroxy-2,3,4,5-tetrahydrodipicolinate => 2,3,4,5-Tetrahydrodipicolinate. 2,3,4,5-Tetrahydrodipicolinate + NAD+ + H2O <=> (2S,4S)-4-Hydroxy-2,3,4,5-tetrahydrodipicolinate + NADH + H+ (R04198, EC 1.17.1.8). Catalysed by 4-hydroxy-tetrahydrodipicolinate reductase: L2BCAN1_00379.
- (2S,4S)-4-Hydroxy-2,3,4,5-tetrahydrodipicolinate => 2,3,4,5-Tetrahydrodipicolinate. 2,3,4,5-Tetrahydrodipicolinate + NADP+ + H2O <=> (2S,4S)-4-Hydroxy-2,3,4,5-tetrahydrodipicolinate + NADPH + H+ (R04199, EC 1.17.1.8). Catalysed by 4-hydroxy-tetrahydrodipicolinate reductase: L2BCAN1_00379.

## Other genes on the map
- L2BCAN1_00378: aspartate-semialdehyde dehydrogenase [K00133; EC 1.2.1.11]
